One subsystem of 1944646.3 (emmamglass/ProbioticsAndWomensHealth), a genome-scale metabolic model of Phoenicibacter congonensis: 8 reactions and 7 genes.
The model file names no subsystems; reactions are grouped by the subsystem or pathway that their identifiers have in BiGG, VMH, KEGG or MetaCyc, so a group may be only a fragment of its pathway.
The model names genes by KEGG entries, such as cbac:JI75_04380. These are probably homologs, not this organism's own genes.

reaction | equation | compartment | EC | gene rule | PMID
chorismate pyruvate-lyase (4-hydroxybenzoate-forming) | Chorismate -> 4-Hydroxybenzoate + Pyruvate | cytosol | 4.1.3.40 | cbac:JI75_04380 | -
Tyrosine Transaminase | L-Tyrosine + 2-Oxoglutarate <-> p-hydroxyphenylpyruvate + L-Glutamate | cytosol | 2.6.1.1, 2.6.1.5, 2.6.1.57 | aeq:AEQU_0387 or caer:CSV91_06650 | -
R08774 | 2-Polyprenyl-6-methoxy-1,4-benzoquinone + S-Adenosyl-L-methionine <-> 2-Polyprenyl-3-methyl-6-methoxy-1,4-benzoquinone + S-Adenosyl-homocysteine + H+ | cytosol | 2.1.1.201 | ccha:ELD05_13145 or vil:CFK37_14820 or myl:C3E77_01755 | -
S-Adenosyl-L-Methione:Demethylmenaquinone Methyltransferase | 2dmmq7 + S-Adenosyl-L-methionine <-> S-Adenosyl-homocysteine + H+ + mql7 | cytosol | 2.1.1.163 | ccha:ELD05_13145 or vil:CFK37_14820 or myl:C3E77_01755 | -
S-adenosyl-L-methione:demethylmenaquinol methyltransferase | Demethylmenaquinol + S-Adenosyl-L-methionine <-> S-Adenosyl-homocysteine + H+ + Menaquinol | cytosol | 2.1.1.163 | ccha:ELD05_13145 or vil:CFK37_14820 or myl:C3E77_01755 | -
Nadh:Menaquinone Oxidoreductase | NADH + H+ + mql7 <-> NAD + Menaquinol | cytosol | 1.6.5.2 | bast:BAST_0973 | -
rxn03397_c | 2-Octaprenyl-6-methoxy-1,4-benzoquinone + S-Adenosyl-L-methionine -> 2-Octaprenyl-3-methyl-6-methoxy-1,4-benzoquinone + S-Adenosyl-homocysteine + H+ | cytosol | 2.1.1.201 | ccha:ELD05_13145 or vil:CFK37_14820 or myl:C3E77_01755 | -
rxn04674 | Demethylphylloquinone + S-Adenosyl-L-methionine -> Vitamin K1 + S-Adenosyl-homocysteine + H+ | cytosol | 2.1.1.163 | ccha:ELD05_13145 or vil:CFK37_14820 or myl:C3E77_01755 | -

Subsystem: Ubiquinone and other terpenoid-quinone biosynthesis